1287066.3 (emmamglass/Bacterial_Pathogens_GENRE_Database): Fatty Acid Degradation
Organism: Enterococcus faecalis DENG1
3 reactions and 5 genes.
The model file names no subsystems; reactions are grouped by the subsystem or pathway that their identifiers have in BiGG, VMH, KEGG or MetaCyc, so a group may be only a fragment of its pathway.
Gene identifiers with a prefix, such as dex:HWD60_13890, appear to be sequence matches in KEGG and can belong to other species.

reaction | equation | compartment | EC | gene rule | PMID
Probable Enoyl-Coa Hydratase/Isomerase | H2O + Crotonyl-CoA <=> (S)-3-Hydroxybutyryl-CoA | cytosol | 4.2.1.-, 4.2.1.17, 4.2.1.55 | dex:HWD60_13890 | -
primary_alcohol:NAD+ oxidoreductase | 1-Alcohol + NAD <=> RCHO + NADH + H+ | cytosol | 1.1.1.1, 1.1.1.71 | efl:EF62_1273 or btw:BF38_4662 or efn:DENG_00115 | -
Aldehyde:NAD+ oxidoreductase | H2O + NAD + RCHO <=> Fatty acid + NADH + 2 H+ | cytosol | 1.2.1.3, 1.2.1.5 | efl:EF62_0622 | -

Genes: dex:HWD60_13890, efl:EF62_1273, btw:BF38_4662, efn:DENG_00115, efl:EF62_0622